One subsystem of workspaceWorkingMsiModel25Aug (franciscozorrilla/Chalmers-iGEM2018), a genome-scale metabolic model of an organism or community that the file does not name: 6 reactions.

1. HMR_4537, EC 1.14.16.4
   m02630c + m02978c + m03089c → m00965c + m01107c

2. HMR_4545, EC 4.1.1.28
   m01107c → m01596c + m02897c

3. HMR_4558, EC 1.4.3.4
   m02040c + m02630c + m02897c → m01102c + m02041c + m02578c

4. HMR_4559, EC 1.2.1.3
   m01102c + m02040c + m02552c → m01103c + m02039c + m02553c

5. HMR_4548, EC 1.14.14.1
   m01161c + m02039c ⇌ m02147c + m02460c

6. HMR_4560, EC 1.2.3.1
   m01102c + m02040c + m02630c → m01103c + m02041c

Subsystem: Serotonin and melatonin biosynthesis